Path2Models BMID000000140338: Nitrotoluene degradation
Organism: Flexistipes sinusarabici (strain DSM 4947 / MAS 10)
1 reaction and 6 genes.
The model assigns no subsystems; reactions are grouped by the KEGG pathway of their KEGG reaction, so a group may be only a fragment of its pathway. Arrows are two-way because the pipeline did not curate directions.

1. R08034, EC 1.12.7.2, 1.12.99.6, 1.2.7.1, 1.2.7.4, 1.2.99.2, 2.1.1.245
   2,4-Diamino-6-nitrotoluene <-> 2,4-Diamino-6-hydroxylaminotoluene  (intracellular)
   Genes: Flexsi_0557 or Flexsi_0558 or Flexsi_0658 or Flexsi_0659 or Flexsi_0959 or Flexsi_0962